Peptidoglycan biosynthesis in an organism or community that the file does not name
Subsystem of Model Exported from COBRA Toolbox (ssbio/Treponema_pallidum_Nichols), a genome-scale metabolic model of an organism or community that the file does not name. It holds 10 reactions and 3 genes.
The model file names no subsystems; reactions are grouped by the subsystem or pathway that their identifiers have in BiGG, VMH, KEGG or MetaCyc, so a group may be only a fragment of its pathway.

reaction | equation | compartment | EC | gene rule | PMID
UDP-N-acetylmuramoyl-L-alanyl-D-glutamyl-L-lysine:alanyl-D-alanine | ATP + Ala-Ala + UDP-N-acetylmuramoyl-L-alanyl-gamma-D-glutamyl-L-lysine -> H+ + ADP + Phosphate + UDPMurAc(oyl-L-Ala-D-gamma-Glu-L-Lys-D-Ala-D-Ala) | cytosol | 6.3.2.10 | TPANIC_RS01885 | -
UDPMurAc(oyl-L-Ala-D-gamma-Glu-L-Lys-D-Ala-D-Ala):undecaprenyl-phosphate phospho-N-acetylmuramoyl-pentapeptide-transferase | Undecaprenylphosphate + UDPMurAc(oyl-L-Ala-D-gamma-Glu-L-Lys-D-Ala-D-Ala) -> UMP + MurAc(oyl-L-Ala-D-gamma-Glu-L-Lys-D-Ala-D-Ala)-diphospho- undecaprenol | cytosol | 2.7.8.13 | TPANIC_RS01690 | -
UDPMurAc(oyl-L-Ala-D-gamma-Glu-L-Lys-D-Ala-D-Ala):undecaprenyl-phosphate phospho-N-acetylmuramoyl-pentapeptide-transferase | UMP + MurAc(oyl-L-Ala-D-gamma-Glu-L-Lys-D-Ala-D-Ala)-diphospho- undecaprenol -> Undecaprenylphosphate + UDPMurAc(oyl-L-Ala-D-gamma-Glu-L-Lys-D-Ala-D-Ala) | cytosol | 2.7.8.13 | TPANIC_RS01690 | -
UDP-N-acetylmuramoyl-L-alanyl-gamma-D-glutamyl-meso-2,6-diaminopimeloyl-D-alanyl-D-alanine:undecaprenyl-phosphate phospho-N-acetylmuramoyl-pentapeptide-transferase | Undecaprenylphosphate + UDP-N-acetylmuramoyl-L-alanyl-D-glutamyl-6-carboxy-L-lysyl-D-alanyl- D-alanine -> Undecaprenyl-diphospho-N-acetylmuramoyl-L-alanyl-D-glutamyl-meso-2-6-diaminopimeloyl-D-alanyl-D-alanine + UMP | cytosol | 2.7.8.13 | TPANIC_RS01690 | -
UDP-N-acetylmuramoyl-L-alanyl-gamma-D-glutamyl-meso-2,6-diaminopimeloyl-D-alanyl-D-alanine:undecaprenyl-phosphate phospho-N-acetylmuramoyl-pentapeptide-transferase | Undecaprenyl-diphospho-N-acetylmuramoyl-L-alanyl-D-glutamyl-meso-2-6-diaminopimeloyl-D-alanyl-D-alanine + UMP -> Undecaprenylphosphate + UDP-N-acetylmuramoyl-L-alanyl-D-glutamyl-6-carboxy-L-lysyl-D-alanyl- D-alanine | cytosol | 2.7.8.13 | TPANIC_RS01690 | -
UDP-N-acetyl-D-glucosamine:undecaprenyl-diphospho-N-acetylmuramoyl-L-alanyl-gamma-D-glutamyl-meso-2,6-diaminopimeloyl-D-alanyl-D-alanine 4-beta-N-acetylglucosaminlytransferase | UDP-N-acetylglucosamine + Undecaprenyl-diphospho-N-acetylmuramoyl-L-alanyl-D-glutamyl-meso-2-6-diaminopimeloyl-D-alanyl-D-alanine -> UDP + Undecaprenyl-diphospho-N-acetylmuramoyl--N-acetylglucosamine-L-ala-D-glu-meso-2-6-diaminopimeloyl-D-ala-D-ala | cytosol | 2.4.1.227 | TPANIC_RS02560 | -
UDP-N-acetyl-D-glucosamine:undecaprenyl-diphospho-N-acetylmuramoyl-L-alanyl-gamma-D-glutamyl-meso-2,6-diaminopimeloyl-D-alanyl-D-alanine 4-beta-N-acetylglucosaminlytransferase | UDP + Undecaprenyl-diphospho-N-acetylmuramoyl--N-acetylglucosamine-L-ala-D-glu-meso-2-6-diaminopimeloyl-D-ala-D-ala -> UDP-N-acetylglucosamine + Undecaprenyl-diphospho-N-acetylmuramoyl-L-alanyl-D-glutamyl-meso-2-6-diaminopimeloyl-D-alanyl-D-alanine | cytosol | 2.4.1.227 | TPANIC_RS02560 | -
UDP-N-acetyl-D-glucosamine:N-acetyl-alpha-D-muramyl(oyl-L-Ala-gamma-D-Glu-L-Lys-D-Ala-D-Ala)-diphosphoundecaprenol 4-beta-N-acetylglucosaminlytransferase | UDP-N-acetylglucosamine + MurAc(oyl-L-Ala-D-gamma-Glu-L-Lys-D-Ala-D-Ala)-diphospho- undecaprenol -> UDP + Undecaprenyl-diphospho-N-acetylmuramoyl-(N-acetylglucosamine)-L-alanyl-gamma-D-glutamyl-L-lysyl-D-alanyl-D-alanine | cytosol | 2.4.1.227 | TPANIC_RS02560 | -
UDP-N-acetyl-D-glucosamine:N-acetyl-alpha-D-muramyl(oyl-L-Ala-gamma-D-Glu-L-Lys-D-Ala-D-Ala)-diphosphoundecaprenol 4-beta-N-acetylglucosaminlytransferase | UDP + Undecaprenyl-diphospho-N-acetylmuramoyl-(N-acetylglucosamine)-L-alanyl-gamma-D-glutamyl-L-lysyl-D-alanyl-D-alanine -> UDP-N-acetylglucosamine + MurAc(oyl-L-Ala-D-gamma-Glu-L-Lys-D-Ala-D-Ala)-diphospho- undecaprenol | cytosol | 2.4.1.227 | TPANIC_RS02560 | -
Undecaprenyl-diphosphate phosphohydrolase | H2O + Bactoprenyl diphosphate -> 2 H+ + Phosphate + Undecaprenylphosphate | cytosol | 3.6.1.27 | - | -